Organism: Mus musculus
Category: Metabolite Pathway / Metabolic

Description:
A triglyceride (TG, triacylglycerol, TAG, or triacylglyceride) is an ester derived from glycerol and three fatty acids. Triglycerides are the main constituents of body fat in humans and other animals, as well as vegetable fat. They are also present in the blood to enable the bidirectional transference of adipose fat and blood glucose from the liver, and are a major component of human skin oils. (Wikipedia) De novo biosynthesis of triglycerides is also known as the phosphatidic acid pathway, and it is mainly associated with the liver and adipose tissue. All membrane-localized enzymes are coloured dark green in the image. First, dihydroxyacetone phosphate (or glycerone phosphate) from glycolysis is used by the cytosolic enzyme glycerol-3-phosphate dehydrogenase [NAD(+)] to synthesize sn-glycerol 3-phosphate. Second, the mitochondrial outer membrane enzyme glycerol-3-phosphate acyltransferase esterifies an acyl-group to the sn-1 position of sn-glycerol 3-phosphate to form 1-acyl-sn-glycerol 3-phosphate (lysophosphatidic acid or LPA). The next three steps are localized to the endoplasmic reticulum membrane. The enzyme 1-acyl-sn-glycerol-3-phosphate acyltransferase converts LPA into phosphatidic acid (1,2-diacyl-sn-glycerol 3-phosphate) by esterifying an acyl-group to the sn-2 position of the glycerol backbone. Next, magnesium-dependent phosphatidate phosphatase catalyzes the conversion of phosphatidic acid into diacylglycerol. Last, the enzyme diacylglycerol O-acyltransferase synthesizes triacylglycerol from diacylglycerol and a fatty acyl-CoA.

Reactions among these elements:
1. Dihydroxyacetone phosphate + NADH => Glycerol 3-phosphate + NAD; catalysed by Glycerol-3-phosphate dehydrogenase [NAD(+)], cytoplasmic (Gpd1)
2. Isoheneicosanoyl-CoA + Glycerol 3-phosphate => Coenzyme A + LysoPA(i-21:0/0:0); catalysed by Glycerol-3-phosphate acyltransferase (Gpam)
3. LysoPA(i-21:0/0:0) + Isotetracosanoyl-CoA => Coenzyme A + PA(i-21:0/i-24:0); catalysed by 1-Acyl-sn-glycerol-3-phosphate acyltransferase (Agpat2)
4. PA(i-21:0/i-24:0) + Water => DG(i-21:0/i-24:0/0:0) + Phosphate; catalysed by Phosphatidate phosphatase (Lpin1)
5. DG(i-21:0/i-24:0/0:0) + Isododecanoyl-CoA => TG(i-21:0/i-24:0/i-12:0) + Coenzyme A; catalysed by Diacylglycerol O-acyltransferase

Proteins:
Glycerol-3-phosphate dehydrogenase [NAD(+)], cytoplasmic (Gpd1, P13707)

Metabolites:
Coenzyme A; DG(i-21:0/i-24:0/0:0); Dihydroxyacetone phosphate; Glycerol 3-phosphate; Hydrogen Ion; Isododecanoyl-CoA; Isoheneicosanoyl-CoA; Isotetracosanoyl-CoA; LysoPA(i-21:0/0:0); NAD; NADH; PA(i-21:0/i-24:0); Phosphate; TG(i-21:0/i-24:0/i-12:0); Water

References:
PMID 3027100, PMID 3755721, PMID 3015943, PMID 1721057, PMID 16682971, PMID 16141072, PMID 9299423, PMID 14656967, PMID 15367102, PMID 11792863, PMID 11138012, PMID 9789033

Pathway: De Novo Triacylglycerol Biosynthesis TG(i-21:0/i-24:0/i-12:0) (SMP0148737)